One subsystem of v4.1.2 (Halion1/dFBA-Y.lipo), a genome-scale metabolic model of Yarrowia lipolytica: 11 reactions and 12 genes.

1. acetyl-CoA carboxylase, reaction, EC 6.3.4.14
   acetyl-CoA + ATP + bicarbonate -> ADP + H+ + malonyl-CoA + phosphate  (cytoplasm)
   Genes: YALI0E30591g and YALI0C11407g
   KEGG R00742
   Note: Reaction included due to orthology and bidirectional BLAST with S. cerevisiae gene, added by getModelFromHomology

2. adenosylmethionine-8-amino-7-oxononanoate transaminase, EC 2.6.1.62
   S-adenosyl-L-methionine + 8-amino-7-oxononanoate <-> 7,8-diaminononanoate + S-adenosyl-4-methylthio-2-oxobutanoate  (cytoplasm)
   Genes: YALI0A08734g or YALI0C05709g
   KEGG R03231
   Note: Reaction curated in iYali4.0

3. dethiobiotin synthase, EC 6.3.3.3
   ATP + CO2 + 7,8-diaminononanoate <-> ADP + dethiobiotin + 3 H+ + phosphate  (cytoplasm)
   Genes: YALIUNK1
   KEGG R03182
   Note: Reaction curated in iYali4.0

4. biotin synthase, EC 2.8.1.6
   dethiobiotin + polysulphur <-> biotin + 2 H+  (cytoplasm)
   Genes: YALI0D15400g
   Note: Reaction included due to orthology and bidirectional BLAST with S. cerevisiae gene, added by getModelFromHomology

5. biotin-[acetyl-CoA-carboxylase] ligase, EC 6.3.4.-, 6.3.4.10, 6.3.4.11, 6.3.4.15, 6.3.4.9
   ATP + biotin + H+ -> biotinyl-5'-AMP + diphosphate  (cytoplasm)
   Genes: YALI0E30591g
   Evidence: PMID 9688262
   KEGG R01074
   Note: Reaction included due to orthology and bidirectional BLAST with S. cerevisiae gene, added by getModelFromHomology

6. B-ketoacyl-ACP synthase (acetoacetyl-ACP), EC 2.3.1.41
   acetyl-ACP + carboxyacetyl-ACP + H+ -> CO2 + ACP1 + acetoacetyl-ACP  (mitochondrion)
   Genes: (YALI0F30679g and YALI0D14850g) or (YALI0F30679g and YALI0D24629g)
   Evidence: PMID 8412701
   Note: Reaction included due to orthology and bidirectional BLAST with S. cerevisiae gene, added by getModelFromHomology, manual curated grRules

7. 3-oxoacyl-ACP reductase (3-hydroxybutanoyl-ACP), EC 1.1.1.100
   H+ + NADPH + acetoacetyl-ACP -> NADP(+) + 3-hydroxybutanoyl-ACP  (mitochondrion)
   Genes: YALI0C19965g or YALI0D05929g or YALI0F29975g
   Evidence: PMID 9388293
   Note: Reaction included due to orthology with S. cerevisiae gene, added by getModelFromHomology

8. B-ketoacyl-ACP synthase (3-oxo-hexanoyl-ACP), EC 2.3.1.41
   carboxyacetyl-ACP + H+ + butanoyl-ACP -> CO2 + ACP1 + 3-oxo-hexanoyl-ACP  (mitochondrion)
   Genes: (YALI0F30679g and YALI0D14850g) or (YALI0F30679g and YALI0D24629g)
   Evidence: PMID 8412701
   Note: Reaction included due to orthology and bidirectional BLAST with S. cerevisiae gene, added by getModelFromHomology, manual curated grRules

9. 3-oxoacyl-ACP reductase (3-hydroxyhexanoyl-ACP), EC 1.1.1.100
   H+ + NADPH + 3-oxo-hexanoyl-ACP -> NADP(+) + 3-hydroxyhexanoyl-ACP  (mitochondrion)
   Genes: YALI0C19965g or YALI0D05929g or YALI0F29975g
   Evidence: PMID 9388293
   Note: Reaction included due to orthology with S. cerevisiae gene, added by getModelFromHomology

10. B-ketoacyl-ACP synthase (3-oxo-octanoyl-ACP), EC 2.3.1.41
   carboxyacetyl-ACP + H+ + hexanoyl-ACP -> CO2 + ACP1 + 3-oxo-octanoyl-ACP  (mitochondrion)
   Genes: (YALI0F30679g and YALI0D14850g) or (YALI0F30679g and YALI0D24629g)
   Evidence: PMID 8412701
   Note: Reaction included due to orthology and bidirectional BLAST with S. cerevisiae gene, added by getModelFromHomology, manual curated grRules

11. 3-oxoacyl-ACP reductase (3-hydroxyoctanoyl-ACP), EC 1.1.1.100
   H+ + NADPH + 3-oxo-octanoyl-ACP -> NADP(+) + 3-hydroxyoctanoyl-ACP  (mitochondrion)
   Genes: YALI0C19965g or YALI0D05929g or YALI0F29975g
   Evidence: PMID 9388293
   Note: Reaction included due to orthology with S. cerevisiae gene, added by getModelFromHomology

Subsystem: Biotin metabolism